AGORA2 Staphylococcus epidermidis NIHLM020: Pyruvate metabolism
Organism: Staphylococcus epidermidis NIHLM020
29 reactions and 46 genes.

1. aldehyde dehydrogenase (aminoacetaldehyde, nad[c]), EC 1.2.1.3
   Aminoacetaldehyde + H2O + NAD+ ⇌ Glycine + 2 H+ + NADH  (cytosol)
   Genes: aldA or HMPREF9981_RS02270 or EQW00_RS02325 or EQW00_RS04705
   MetaNetX MNXR27865

2. acetoin dehydrogenase, EC 1.1.1.5
   (R)-Acetoin + NAD+ → Diacetyl + H+ + NADH  (cytosol)
   Genes: HMPREF9981_RS07995
   MetaNetX MNXR15024

3. (R)-Acetoin racemase
   (R)-Acetoin ⇌ (S)-Acetoin  (cytosol)
   Genes: HMPREF9981_RS07415 or rpe

4. (S)-alpha-hydroxyglutarate dehydrogenase
   NAD+ + (S)-2-Hydroxyglutarate ⇌ 2-Oxoglutarate + H+ + NADH  (cytosol)
   Genes: WP_002500466.1

5. 2-Oxogluterate synthase, EC 1.2.4.2, 1.8.1.4, 2.3.1.61
   CO2 + NADH + Succinyl-CoA → 2-Oxoglutarate + CoA + NAD+  (cytosol)
   Genes: HMPREF9981_RS06505 or HMPREF9981_RS06510
   MetaNetX MNXR595

6. alcohol dehydrogenase (glycerol), EC 1.1.1.1
   D-Glyceraldehyde + H+ + NADH ⇌ Glycerol + NAD+  (cytosol)
   Genes: HMPREF9981_RS09555 or HMPREF9981_RS04395 or WP_002500600.1 or WP_002484496.1 or WP_001829310.1
   MetaNetX MNXR68334

7. Dihydroxyacetone phosphotransferase, EC 2.7.1.121
   glycerone + Phosphoenolpyruvate → Dihydroxyacetone phosphate + Pyruvate  (cytosol)
   Genes: HMPREF9981_RS04660 or HMPREF9981_RS04660 or HMPREF9981_RS04655 or HMPREF9981_RS04650
   MetaNetX MNXR1539

8. 2-aceto-2-hydroxybutanoate synthase, EC 2.2.1.6
   2-Oxobutanoate + H+ + Pyruvate → (S)-2-Aceto-2-hydroxybutanoate + CO2  (cytosol)
   Genes: alsS or EQW00_RS04440
   MetaNetX MNXR76182

9. D-Lactate Dehydrogenase, EC 1.1.1.28
   D-lactate + NAD+ ⇌ H+ + NADH + Pyruvate  (cytosol)
   Genes: (HMPREF9981_RS03460 or HMPREF9981_RS0111290) or (HMPREF9981_RS0111290 or HMPREF9981_RS03460)
   Rhea 16372; KEGG R00704; MetaNetX MNXR101037

10. pyruvate formate lyase, EC 2.3.1.54
   CoA + Pyruvate → Acetyl-CoA + Formate  (cytosol)
   Genes: HMPREF9981_RS04550 or HMPREF9981_RS04555
   MetaNetX MNXR4175

11. acetaldehyde dehydrogenase (acetylating), EC 1.2.1.10
   Acetaldehyde + CoA + NAD+ ⇌ Acetyl-CoA + H+ + NADH  (cytosol)
   Genes: HMPREF9981_RS04395
   MetaNetX MNXR353

12. Acetyl-CoA:carbon-dioxide ligase (ADP-forming), EC 6.4.1.2
   Acetyl-CoA + Carboxybiotin-carboxyl-carrier protein → Holocarboxylase (biotin covalent bound to Lys residue of apoC) + Malonyl-CoA  (cytosol)
   Genes: HMPREF9981_RS08355 and HMPREF9981_RS08350
   MetaNetX MNXR48676

13. phosphotransacetylase, EC 2.3.1.8
   Acetyl-CoA + phosphate ⇌ Acetyl phosphate + CoA  (cytosol)
   Genes: pta or HMPREF9981_RS09455
   MetaNetX MNXR4502

14. acetate kinase, EC 2.7.2.1
   Acetate + ATP ⇌ Acetyl phosphate + ADP  (cytosol)
   Genes: EQW00_RS05755 or HMPREF9981_RS08295
   MetaNetX MNXR390

15. acylphosphatase (2), EC 3.6.1.7
   Acetyl phosphate + H2O → Acetate + H+ + phosphate  (cytosol)
   Genes: HMPREF9981_RS06555
   MetaNetX MNXR461

16. Pyrophosphate:acetate phosphotransferase
   Acetate + Diphosphate → Acetyl phosphate + phosphate  (cytosol)
   Genes: arcC or HMPREF9981_RS04620
   MetaNetX MNXR8294

17. pyruvate oxidase, EC 1.2.2.2
   H2O + Pyruvate + Ubiquinone-8 → Acetate + CO2 + Ubiquinol-8  (cytosol)
   Genes: HMPREF9981_RS01350 or HMPREF9981_RS01350
   MetaNetX MNXR55841

18. pyruvate decarboxylase, EC 4.1.1.1
   H+ + Pyruvate → Acetaldehyde + CO2  (cytosol)
   Genes: (HMPREF9981_RS08055 or EQW00_RS01655) or (HMPREF9981_RS08055 or EQW00_RS01655)
   MetaNetX MNXR4550

19. pyruvate oxidase, EC 1.2.3.3
   H+ + O2 + phosphate + Pyruvate → Acetyl phosphate + CO2 + Hydrogen peroxide  (cytosol)
   Genes: EQW00_RS02175
   MetaNetX MNXR4372

20. Lactaldehyde Dehydrogenase, EC 1.2.1.22
   H2O + (S)-lactaldehyde + NAD+ → 2 H+ + L-lactate + NADH  (cytosol)
   Genes: HMPREF9981_RS03470 or HMPREF9981_RS03485
   Rhea 14280; KEGG R01446; MetaNetX MNXR101018

21. S lactate acetaldehyde lyase formate forming
   L-lactate → Acetaldehyde + Formate  (cytosol)
   Genes: HMPREF9981_RS02805

22. L-Lactate dehydrogenase, irreversible
   2 Ferricytochrome c + L-lactate → 2 Ferrocytochrome C + 2 H+ + Pyruvate  (cytosol)
   Genes: EQW00_RS01975 or HMPREF9981_RS03385

23. L-Lactate dehydrogenase (ubiquinone), EC 1.1.2.3
   L-lactate + Ubiquinone-8 → Pyruvate + Ubiquinol-8  (cytosol)
   Genes: EQW00_RS01975 or HMPREF9981_RS03385
   MetaNetX MNXR55668

24. L-Lactate dehydrogenase (menaquinone), EC 1.1.2.3
   L-lactate + Menaquinone 8 → Menaquinol 8 + Pyruvate  (cytosol)
   Genes: EQW00_RS01975 or HMPREF9981_RS03385
   MetaNetX MNXR69304

25. Malic Enzyme (NADP), EC 1.1.1.40
   L-malate + NADP+ → CO2 + NADPH + Pyruvate  (cytosol)
   Genes: HMPREF9981_RS08345
   Rhea 18256; KEGG R00216; MetaNetX MNXR101443

26. D-Lactate dehydrogenase irreversible, EC 1.1.2.4, 1.1.2.5
   2 Ferricytochrome c + D-lactate → 2 Ferrocytochrome C + 2 H+ + Pyruvate  (cytosol)
   Genes: HMPREF9981_RS03460 or HMPREF9981_RS0111290
   MetaNetX MNXR68632

27. Hydroxyacylglutathione Hydrolase, EC 3.1.2.6
   H2O + (R)-S-lactoylglutathionate(1-) → Reduced glutathione + H+ + D-lactate  (cytosol)
   Genes: HMPREF9981_RS05910 or WP_002446535.1
   Rhea 25248; KEGG R01736; MetaNetX MNXR100353

28. Lactoylglutathione Lyase, EC 4.4.1.5
   Reduced glutathione + methylglyoxal → (R)-S-lactoylglutathionate(1-)  (cytosol)
   Genes: EQW00_RS07195
   Rhea 19072; KEGG R02530; MetaNetX MNXR100355

29. D-lactate dehydrogenase, EC 1.1.2.4
   D-lactate + Ubiquinone-8 → Pyruvate + Ubiquinol-8  (cytosol)
   Genes: HMPREF9981_RS0111290 or HMPREF9981_RS03460
   MetaNetX MNXR69308